AGORA2 Shigella flexneri 5 str 8401: Nucleotide salvage pathway
Organism: Shigella flexneri 5 str 8401
4 reactions and 4 genes.

- Adenine + 5-Phospho-alpha-D-ribose 1-diphosphate → AMP + Diphosphate in the cytosol. Adenine Phosphoribosyltransferase (EC 2.4.2.7, 2.4.2.8), encoded by SFV_RS02460.
- Guanine + 5-Phospho-alpha-D-ribose 1-diphosphate → GMP + Diphosphate in the cytosol. Guanine Phosphoribosyltransferase (EC 2.4.2.22, 2.4.2.7, 2.4.2.8), encoded by SFV_RS00645 or SFV_RS01630.
- Hypoxanthine + 5-Phospho-alpha-D-ribose 1-diphosphate → IMP + Diphosphate in the cytosol. Hypoxanthine Phosphoribosyltransferase (Hypoxanthine) (EC 2.4.2.8), encoded by SFV_RS00645.
- 5-Phospho-alpha-D-ribose 1-diphosphate + uracil → Diphosphate + UMP in the cytosol. uracil phosphoribosyltransferase (EC 2.4.2.9), encoded by unknown gene and SFV_RS14160.